Path2Models BMID000000142469: Tetracycline biosynthesis
Organism: Chlamydia psittaci M56
1 reaction and 4 genes.
The model assigns no subsystems; reactions are grouped by the KEGG pathway of their KEGG reaction, so a group may be only a fragment of its pathway. Arrows are two-way because the pipeline did not curate directions.

- H(+) + malonyl-CoA(5-) + ADP + phosphate ⇌ acetyl-CoA(4-) + ATP + bicarbonate in the intracellular. Acetyl-CoA:carbon-dioxide ligase (ADP-forming) (EC 6.4.1.2), encoded by B602_0376 or B602_0413 or B602_0599 or B602_0600. KEGG R00742.

Genes: B602_0376, B602_0413, B602_0599, B602_0600